128 (SBRG/bigg_models): Cofactor and Prosthetic Group Biosynthesis (part 2 of 2)
Organism: an organism or community that the file does not name
227 reactions and 190 genes.

109. Coproporphyrinogen oxidase (O2 required) (CPPPGO), EC 1.3.3.3
   Coproporphyrinogen III + 2 H+ + O2 => 2 H2O + Protoporphyrinogen IX + 2 CO2  (cytosol)
   Genes: ECDH10B_2601

110. Protoporphyrinogen oxidase (aerobic) (PPPGO), EC 1.3.3.4
   Protoporphyrinogen IX + 1.5 O2 => 3 H2O + Protoporphyrin  (cytosol)
   Genes: ECDH10B_4039

111. Protoporphyrinogen oxidase (anaerobic) (PPPGO3), EC 1.3.3.4
   3 Fumarate + Protoporphyrinogen IX => 3 Succinate + Protoporphyrin  (cytosol)
   Genes: ECDH10B_4039

112. Oxygen Independent coproporphyrinogen-III oxidase (CPPPGO2), EC 1.3.98.3, 1.3.99.22
   Coproporphyrinogen III + 2 S-Adenosyl-L-methionine => 2 5'-Deoxyadenosine + Protoporphyrinogen IX + 2 L-Methionine + 2 CO2  (cytosol)
   Genes: ECDH10B_4057

113. O-Phospho-4-hydroxy-L-threonine:2-oxoglutarate aminotransferase (OHPBAT), EC 2.6.1.52
   L-Glutamate + 2-Oxo-3-hydroxy-4-phosphobutanoate <=> O-Phospho-4-hydroxy-L-threonine + 2-Oxoglutarate  (cytosol)
   Genes: ECDH10B_0977

114. 2-succinyl-5-enolpyruvyl-6-hydroxy-3-cyclohexene-1-carboxylate synthase (SEPHCHCS), EC 2.2.1.9
   Isochorismate + 2-Oxoglutarate + H+ => 2-succinyl-5-enolpyruvyl-6-hydroxy-3-cyclohexene-1-carboxylate + CO2  (cytosol)
   Genes: ECDH10B_2425

115. 2-succinyl-6-hydroxy-2,4-cyclohexadiene 1-carboxylate synthase (SHCHCS3), EC 4.2.99.20
   2-succinyl-5-enolpyruvyl-6-hydroxy-3-cyclohexene-1-carboxylate => Pyruvate + 2-Succinyl-6-hydroxy-2,4-cyclohexadiene-1-carboxylate  (cytosol)
   Genes: ECDH10B_2424

116. O-succinylbenzoate-CoA synthase (SUCBZS), EC 4.2.1.113
   2-Succinyl-6-hydroxy-2,4-cyclohexadiene-1-carboxylate => o-Succinylbenzoate + H2O  (cytosol)
   Genes: ECDH10B_2422

117. O-succinylbenzoate-CoA ligase (SUCBZL), EC 6.2.1.26
   ATP + CoA + o-Succinylbenzoate => O-Succinylbenzoyl-CoA + AMP + Diphosphate  (cytosol)
   Genes: ECDH10B_2421

118. 1,4-dihydroxy-2-napthoyl-CoA synthase (DHNCOAS)
   O-Succinylbenzoyl-CoA + H+ => 1,4-dihydroxy-2-napthoyl-CoA + H2O  (cytosol)
   Genes: ECDH10B_2423

119. 1,4-dihydroxy-2-napthoyl-CoA thioesterase (DHNCOAT)
   H2O + 1,4-dihydroxy-2-napthoyl-CoA => 1,4-Dihydroxy-2-naphthoate + CoA + H+  (cytosol)
   Genes: ECDH10B_0803

120. Naphthoate synthase (NPHS), EC 4.1.3.36
   O-Succinylbenzoyl-CoA => CoA + 1,4-Dihydroxy-2-naphthoate  (cytosol)
   Genes: ECDH10B_2423

121. 4-Hydroxy-L-threonine synthase (4HTHRS), EC 4.2.3, 4.2.3.1
   H2O + O-Phospho-4-hydroxy-L-threonine => 4-Hydroxy-L-threonine + Phosphate  (cytosol)
   Genes: ECDH10B_0004

122. 4-Hydroxy-L-threonine kinase (4HTHRK), EC 2.7.1
   4-Hydroxy-L-threonine + ATP => ADP + O-Phospho-4-hydroxy-L-threonine + H+  (cytosol)
   Genes: ECDH10B_0003

123. 4-amino-2-methyl-5-phosphomethylpyrimidine synthetase (AMPMS2)
   NAD+ + 5-amino-1-(5-phospho-D-ribosyl)imidazole + H2O => 4-Amino-2-methyl-5-phosphomethylpyrimidine + NADH + 2 Formate + 3 H+  (cytosol)
   Genes: ECDH10B_4183

124. Phosphomethylpyrimidine kinase (PMPK), EC 2.7.4.7
   ATP + 4-Amino-2-methyl-5-phosphomethylpyrimidine => ADP + 2-Methyl-4-amino-5-hydroxymethylpyrimidine diphosphate  (cytosol)
   Genes: ECDH10B_2256

125. 2-Methyl-4-amino-5-hydroxymethylpyrimidine diphosphatase (2MAHMP)
   H2O + 2-Methyl-4-amino-5-hydroxymethylpyrimidine diphosphate => Phosphate + H+ + 4-Amino-2-methyl-5-phosphomethylpyrimidine  (cytosol)
   Genes: ECDH10B_0402 or ECDH10B_1206

126. Aspartate 1-decarboxylase (ASP1DC), EC 4.1.1.11, 4.1.1.15
   H+ + L-Aspartate => CO2 + beta-Alanine  (cytosol)
   Genes: ECDH10B_0111

127. Pantothenate synthase (PANTS), EC 6.3.2.1
   beta-Alanine + ATP + (R)-Pantoate => Diphosphate + AMP + H+ + (R)-Pantothenate  (cytosol)
   Genes: ECDH10B_0113

128. Pantothenate kinase (PNTK), EC 2.7.1.33
   ATP + (R)-Pantothenate => ADP + H+ + D-4'-Phosphopantothenate  (cytosol)
   Genes: ECDH10B_4163

129. Phosphopantothenate-cysteine ligase (PPNCL2), EC 6.3.2.5
   CTP + D-4'-Phosphopantothenate + L-Cysteine => Diphosphate + N-((R)-4-Phosphopantothenoyl)-L-cysteine + CMP + H+  (cytosol)
   Genes: ECDH10B_3821

130. Phosphopantothenoylcysteine decarboxylase (PPCDC), EC 4.1.1.36
   H+ + N-((R)-4-Phosphopantothenoyl)-L-cysteine => Pantetheine 4'-phosphate + CO2  (cytosol)
   Genes: ECDH10B_3821

131. Pantetheine-phosphate adenylyltransferase (PTPATi), EC 2.7.7.3
   H+ + ATP + Pantetheine 4'-phosphate => Diphosphate + Dephospho-CoA  (cytosol)
   Genes: ECDH10B_3816

132. Dephospho-CoA kinase (DPCOAK), EC 2.7.1.24
   Dephospho-CoA + ATP => ADP + CoA + H+  (cytosol)
   Genes: ECDH10B_0084

133. Triphosphoribosyl-dephospho-CoA synthase (TPRDCOAS), EC 2.4.2.52
   Dephospho-CoA + ATP => Adenine + 2'-(5''-triphosphoribosyl)-3'-dephospho-CoA  (cytosol)
   Genes: ECDH10B_0573 ECDH10B_0681

134. L-aspartate oxidase (ASPO3)
   L-Aspartate + Ubiquinone-8 => Iminoaspartate + H+ + Ubiquinol-8  (cytosol)
   Genes: ECDH10B_2742

135. Quinolinate synthase (QULNS), EC 2.5.1.72
   Dihydroxyacetone phosphate + Iminoaspartate => Phosphate + Quinolinate + 2 H2O  (cytosol)
   Genes: ECDH10B_0817

136. Nicotinate-nucleotide diphosphorylase (carboxylating) (NNDPR), EC 2.4.2.19
   5-Phospho-alpha-D-ribose 1-diphosphate + Quinolinate + 2 H+ => Diphosphate + Nicotinate D-ribonucleotide + CO2  (cytosol)
   Genes: ECDH10B_0089

137. Nicotinate-nucleotide dimethylbenzimidazole phosphoribosyltransferase (NNDMBRT), EC 2.4.2.21
   5,6-Dimethylbenzimidazole + Nicotinate D-ribonucleotide => Nicotinate + N1-(5-Phospho-alpha-D-ribosyl)-5,6-dimethylbenzimidazole + H+  (cytosol)
   Genes: ECDH10B_2135

138. Alpha-ribazole 5-phosphate phosphatase (RZ5PP), EC 3.1.3.73
   N1-(5-Phospho-alpha-D-ribosyl)-5,6-dimethylbenzimidazole + H2O => N1-(alpha-D-ribosyl)-5,6-dimethylbenzimidazole + Phosphate  (cytosol)
   Genes: ECDH10B_0599 ECDH10B_0707

139. Adenosylcobalamin 5'-phosphate synthase (ADOCBLS), EC 2.7.8.26
   Adenosine-GDP-cobinamide + N1-(alpha-D-ribosyl)-5,6-dimethylbenzimidazole => GMP + H+ + Adenosylcobalamin  (cytosol)
   Genes: ECDH10B_2136

140. Cob(I)alamin adenosyltransferase (CBLAT), EC 2.5.1.17
   ATP + H+ + Cob(I)alamin <=> Inorganic triphosphate + Adenosylcobalamin  (cytosol)
   Genes: ECDH10B_1385

141. Cobinamide adenyltransferase (CBIAT), EC 2.5.1.17
   H+ + Cobinamide + ATP <=> Adenosyl cobinamide + Inorganic triphosphate  (cytosol)
   Genes: ECDH10B_1385

142. Adenosyl cobinamide kinase (ADOCBIK), EC 2.7.1.156
   Adenosyl cobinamide + ATP => Adenosyl cobinamide phosphate + ADP + H+  (cytosol)
   Genes: ECDH10B_2137

143. Adenosyl cobinamide phosphate guanyltransferase (ACBIPGT), EC 2.7.7.62
   Adenosyl cobinamide phosphate + GTP + H+ => Adenosine-GDP-cobinamide + Diphosphate  (cytosol)
   Genes: ECDH10B_2137

144. Adenosylcobalamin phosphate synthase (ADOCBLPS)
   Adenosine-GDP-cobinamide + N1-(5-Phospho-alpha-D-ribosyl)-5,6-dimethylbenzimidazole => GMP + H+ + Adenosylcobalamin-phosphate  (cytosol)
   Genes: ECDH10B_2136

145. Adenosylcobalamin phosphate phosphatase (ADOCBLPP)
   H2O [periplasm] + Adenosylcobalamin-phosphate [cytosol] => Phosphate [periplasm] + Adenosylcobalamin [cytosol]
   Genes: ECDH10B_0599 ECDH10B_0707

146. Nicotinic acid mononucleotide pyrophosphorylase (NAMNPP), EC 6.3.4.21
   5-Phospho-alpha-D-ribose 1-diphosphate + H2O + Nicotinate + ATP => ADP + Diphosphate + Phosphate + Nicotinate D-ribonucleotide  (cytosol)
   Genes: ECDH10B_1001

147. L-aspartate oxidase (ASPO4)
   Menaquinone 8 + L-Aspartate => Iminoaspartate + Menaquinol 8 + H+  (cytosol)
   Genes: ECDH10B_2742

148. L-aspartate oxidase (ASPO5), EC 1.5.99
   Fumarate + L-Aspartate => Iminoaspartate + H+ + Succinate  (cytosol)
   Genes: ECDH10B_2742

149. L-aspartate oxidase (ASPO6), EC 1.4.3.16
   L-Aspartate + O2 => Iminoaspartate + Hydrogen peroxide + H+  (cytosol)
   Genes: ECDH10B_2742

150. Chorismate pyruvate lyase (CHRPL), EC 4.1.3.40
   chorismate => Pyruvate + 4-Hydroxybenzoate  (cytosol)
   Genes: ECDH10B_4228

151. Cyclic pyranopterin monophosphate synthase (CPMPS), EC 4.1.99.18
   H2O + GTP => Diphosphate + cyclic pyranopterin monophosphate  (cytosol)
   Genes: ECDH10B_0849 and ECDH10B_0851

152. 3,4-Dihydroxy-2-butanone-4-phosphate synthase (DB4PS), EC 4.1.99.12
   D-Ribulose 5-phosphate => Formate + 3,4-dihydroxy-2-butanone 4-phosphate + H+  (cytosol)
   Genes: ECDH10B_3215

153. Riboflavin synthase (RBFSa), EC 2.5.1.78, 2.5.1.9
   3,4-dihydroxy-2-butanone 4-phosphate + 4-(1-D-Ribitylamino)-5-aminouracil => 6,7-Dimethyl-8-(1-D-ribityl)lumazine + Phosphate + 2 H2O  (cytosol)
   Genes: ECDH10B_1796

154. Riboflavin synthase (RBFSb), EC 2.5.1.9
   2 6,7-Dimethyl-8-(1-D-ribityl)lumazine => Riboflavin + 4-(1-D-Ribitylamino)-5-aminouracil  (cytosol)
   Genes: ECDH10B_0371

155. Flavin reductase (FLVR), EC 1.5.1.30, 1.5.1.41
   Riboflavin + NADPH + H+ => NADP+ + Reduced riboflavin  (cytosol)
   Genes: ECDH10B_4033 or (cysI and ECDH10B_2932)

156. Flavin reductase (NAD) (FLVRx), EC 1.5.1.36, 1.5.1.41
   Riboflavin + NADH + H+ => Reduced riboflavin + NAD+  (cytosol)
   Genes: ECDH10B_4033

157. Riboflavin kinase (RBFK), EC 2.7.1.26
   ATP + Riboflavin => ADP + FMN + H+  (cytosol)
   Genes: ECDH10B_0026

158. FMN adenylyltransferase (FMNAT), EC 2.7.7.2
   H+ + ATP + FMN => Diphosphate + FAD  (cytosol)
   Genes: ECDH10B_0026

159. FMN reductase (FMNRx), EC 1.5.1.-, 1.5.1.36, 1.5.1.39
   H+ + NADH + FMN => Reduced FMN + NAD+  (cytosol)
   Genes: ECDH10B_1007 or ECDH10B_4033

160. FMN reductase (FMNRx2), EC 1.5.1.-, 1.5.1.38, 1.5.1.39
   NADPH + FMN + H+ => Reduced FMN + NADP+  (cytosol)
   Genes: ECDH10B_4033 or ECDH10B_1007 or (cysI and ECDH10B_2932)

161. 2,3-dihydroxybenzoylserine hydrolase (DHBSH)
   H2O + 2,3-dihydroxybenzoylserine => 2,3-Dihydroxybenzoate + L-Serine  (cytosol)

162. 2,3-dihydro-2,3-dihydroxybenzoate dehydrogenase (DHBD), EC 1.3.1.28
   NAD+ + 2,3-Dihydro-2,3-dihydroxybenzoate <=> 2,3-Dihydroxybenzoate + NADH + H+  (cytosol)
   Genes: ECDH10B_0556 ECDH10B_0664

163. 2,3-dihydroxybenzoate adenylate synthase (DHBS), EC 2.7.7.58
   H+ + ATP + 2,3-Dihydroxybenzoate => (2,3-Dihydroxybenzoyl)adenylate + Diphosphate  (cytosol)
   Genes: ECDH10B_0554 ECDH10B_0662

164. Enterochelin synthase (ENTCS)
   3 (2,3-Dihydroxybenzoyl)adenylate + 3 L-seryl-AMP => Enterochelin + 9 H+ + 6 AMP  (cytosol)
   Genes: ECDH10B_0542 ECDH10B_0650

165. (L-seryl)adenylate synthase (SERASr)
   L-Serine + ATP + H+ <=> Diphosphate + L-seryl-AMP  (cytosol)
   Genes: ECDH10B_0546 ECDH10B_0654

166. 1-Deoxy-D-xylulose kinase (DXYLK), EC 2.7.1
   1-deoxy-D-xylulose + ATP => ADP + H+ + 1-deoxy-D-xylulose 5-phosphate  (cytosol)
   Genes: ECDH10B_3745

167. Erythrose 4-phosphate dehydrogenase (E4PD), EC 1.2.1.72
   D-Erythrose 4-phosphate + NAD+ + H2O <=> 4-Phospho-D-erythronate + NADH + 2 H+  (cytosol)
   Genes: ECDH10B_3102 or ECDH10B_1917

168. Erythronate 4-phosphate (4per) dehydrogenase (PERD), EC 1.1.1.290
   4-Phospho-D-erythronate + NAD+ <=> H+ + 2-Oxo-3-hydroxy-4-phosphobutanoate + NADH  (cytosol)
   Genes: ECDH10B_2482

169. FAD reductase (FADRx), EC 1.5.1.36, 1.5.1.37, 1.5.1.45
   FAD + NADH + H+ => NAD+ + FADH2  (cytosol)
   Genes: ECDH10B_4033

170. FAD reductase (FADRx2), EC 1.5.1.30, 1.5.1.45
   FAD + NADPH + H+ => FADH2 + NADP+  (cytosol)
   Genes: cysI and ECDH10B_2932

171. GDP diphosphokinase (GDPDPK), EC 2.7.6.5
   GDP + ATP => Guanosine 3',5'-bis(diphosphate) + AMP + H+  (cytosol)
   Genes: ECDH10B_3832

172. Guanosine-3',5'-bis(diphosphate) 3'-diphosphatase (PPGPPDP), EC 3.1.7.2
   H2O + Guanosine 3',5'-bis(diphosphate) => GDP + Diphosphate  (cytosol)
   Genes: ECDH10B_3832

173. Guanosine 3'-diphosphate 5'-triphosphate 3'-diphosphatase (GDPTPDP), EC 3.1.7.2
   H2O + Guanosine 3'-diphosphate 5'-triphosphate => GTP + Diphosphate  (cytosol)
   Genes: ECDH10B_3832

174. Glutathione hydralase (periplasmic) (GTHRDHpp), EC 3.4.19, 3.4.19.13
   Reduced glutathione + H2O => L-Glutamate + Cys-Gly  (periplasm)
   Genes: ECDH10B_3621

175. GTP cyclohydrolase I (GTPCI), EC 3.5.4.16
   GTP + H2O => 2-Amino-4-hydroxy-6-(erythro-1,2,3-trihydroxypropyl)dihydropteridine triphosphate + Formate + H+  (cytosol)
   Genes: ECDH10B_2310

176. 6-carboxy-5,6,7,8-tetrahydropterin synthase (CPH4S), EC 4.1.2.50
   2-Amino-4-hydroxy-6-(erythro-1,2,3-trihydroxypropyl)dihydropteridine triphosphate + H2O => 6-carboxy-5,6,7,8-tetrahydropterin + Acetaldehyde + Inorganic triphosphate + H+  (cytosol)
   Genes: ECDH10B_2933

177. 7-deaza-7-carboxyguanine synthase (CDGS), EC 4.3.99.3
   H+ + 6-carboxy-5,6,7,8-tetrahydropterin => Ammonium + 7-deaza-7-carboxyguanine  (cytosol)

178. 7-cyano-7-carbaguanine synthase (CCGS), EC 6.3.4.20
   7-deaza-7-carboxyguanine + Ammonium + ATP => ADP + Phosphate + H+ + H2O + 7-cyano-7-carbaguanine  (cytosol)
   Genes: ECDH10B_0400

179. 7-cyano-7-deazaguanine reductase (CDGR), EC 1.7.1.13
   2 NADPH + 3 H+ + 7-cyano-7-carbaguanine => 2 NADP+ + 7-aminomethyl-7-deazaguanine  (cytosol)
   Genes: ECDH10B_2963

180. Dihydroneopterin triphosphate 2'-epimerase (DHPTPE), EC 5.1.99.
   2-Amino-4-hydroxy-6-(erythro-1,2,3-trihydroxypropyl)dihydropteridine triphosphate <=> dihydromonapterin-triphosphate  (cytosol)
   Genes: ECDH10B_2465

181. Dihydroneopterin triphosphate pyrophosphatase (DNTPPA), EC 3.6.1.67
   2-Amino-4-hydroxy-6-(erythro-1,2,3-trihydroxypropyl)dihydropteridine triphosphate + H2O => Dihydroneopterin monophosphate + H+ + Diphosphate  (cytosol)
   Genes: ECDH10B_0081 or ECDH10B_2006

182. Dihydroneopterin monophosphate dephosphorylase (DNMPPA), EC 3.6.1, 3.6.1.-
   Dihydroneopterin monophosphate + H2O => Phosphate + Dihydroneopterin  (cytosol)

183. Dihydroneopterin aldolase reversible (DHNPA2r), EC 4.1.2.25
   Dihydroneopterin <=> Glycolaldehyde + 6-hydroxymethyl dihydropterin  (cytosol)
   Genes: ECDH10B_3233

184. 6-hydroxymethyl-dihydropterin pyrophosphokinase (HPPK2), EC 2.7.6.3
   6-hydroxymethyl dihydropterin + ATP => AMP + 6-hydroxymethyl-dihydropterin pyrophosphate + H+  (cytosol)
   Genes: ECDH10B_0122

185. Dihydroneopterin epimerase (DHNPTE)
   Dihydroneopterin <=> Dihydromonapterin  (cytosol)
   Genes: ECDH10B_3233

186. Dihydromonapterin reductase (DHMPTR)
   NADPH + H+ + Dihydromonapterin => Tetrahydromonapterin + NADP+  (cytosol)
   Genes: ECDH10B_1739

187. GTP cyclohydrolase II (25drapp) (GTPCII2), EC 3.5.4.25
   GTP + 3 H2O => Diphosphate + Formate + 2 H+ + 2,5-Diamino-6-(ribosylamino)-4-(3H)-pyrimidinone 5'-phosphate  (cytosol)
   Genes: ECDH10B_1394

188. Diaminohydroxyphosphoribosylaminopryrimidine deaminase (25drapp) (DHPPDA2), EC 3.5.4.26
   2,5-Diamino-6-(ribosylamino)-4-(3H)-pyrimidinone 5'-phosphate + H+ + H2O => 5-Amino-6-(5'-phosphoribosylamino)uracil + Ammonium  (cytosol)
   Genes: ECDH10B_0370

189. 5-amino-6-(5-phosphoribosylamino)uracil reductase (APRAUR), EC 1.1.1.193
   5-Amino-6-(5'-phosphoribosylamino)uracil + NADPH + H+ => NADP+ + 5-Amino-6-(5'-phosphoribitylamino)uracil  (cytosol)
   Genes: ECDH10B_0370

190. Pyrimidine phosphatase (PMDPHT), EC 3.1.3.-, 3.1.3.104
   5-Amino-6-(5'-phosphoribitylamino)uracil + H2O => Phosphate + 4-(1-D-Ribitylamino)-5-aminouracil  (cytosol)

191. Guanosine-5'-triphosphate,3'-diphosphate diphosphatase (GTPDPDP), EC 3.6.1.11, 3.6.1.40
   Guanosine 3'-diphosphate 5'-triphosphate + H2O => Phosphate + H+ + Guanosine 3',5'-bis(diphosphate)  (cytosol)
   Genes: ECDH10B_3968

192. Hydroxyethylthiazole kinase (HETZK), EC 2.7.1.50
   4-Methyl-5-(2-hydroxyethyl)-thiazole + ATP => ADP + H+ + 4-Methyl-5-(2-phosphoethyl)-thiazole  (cytosol)
   Genes: ECDH10B_2257

193. Hydroxymethylpyrimidine kinase (ATP) (HMPK1), EC 2.7.1.49
   4-Amino-5-hydroxymethyl-2-methylpyrimidine + ATP => ADP + 4-Amino-2-methyl-5-phosphomethylpyrimidine + H+  (cytosol)
   Genes: ECDH10B_2256 or ECDH10B_2583

194. Isochorismate synthase (ICHORS), EC 5.4.4.2
   chorismate <=> Isochorismate  (cytosol)
   Genes: ECDH10B_2426

195. Isochorismatase (ICHORT), EC 3.3.2.1
   Isochorismate + H2O => Pyruvate + 2,3-Dihydro-2,3-dihydroxybenzoate  (cytosol)
   Genes: ECDH10B_0555 ECDH10B_0663

196. ICHORSi
   chorismate => Isochorismate  (cytosol)
   Genes: ECDH10B_0553 ECDH10B_0661

197. Lipoate-ATP adenylate transferase (LIPATPT), EC 2.7.7.63, 6.3.1.20
   ATP + Lipoate => lipoyl-AMP + Diphosphate  (cytosol)
   Genes: ECDH10B_4544

198. Lipoyl-adenylate protein ligase (LIPAMPL)
   lipoyl-AMP => lipoate (protein bound) + AMP  (cytosol)
   Genes: ECDH10B_4544

199. Lipoyl(octanoyl) transferase (LIPOCT)
   Octanoyl-ACP (n-C8:0ACP) + H+ => octanoate (protein bound) + acyl carrier protein  (cytosol)
   Genes: ECDH10B_0591 ECDH10B_0699

200. Malonyl-CoA methyltransferase (MALCOAMT)
   Malonyl-CoA + S-Adenosyl-L-methionine => malonyl-CoA methyl ester + S-Adenosyl-L-homocysteine  (cytosol)
   Genes: ECDH10B_0845

201. 3-Oxo-glutaryl-[ACP] methyl ester synthase (OGMEACPS)
   Malonyl-[acyl-carrier protein] + malonyl-CoA methyl ester + H+ => 3-Oxo-glutaryl-[acyl-carrier protein] methyl ester + CoA + CO2  (cytosol)
   Genes: ECDH10B_1163

202. 3-Oxo-glutaryl-[ACP] methyl ester reductase (OGMEACPR)
   3-Oxo-glutaryl-[acyl-carrier protein] methyl ester + NADPH + H+ => NADP+ + 3-Hydroxyglutaryl-[acyl-carrier protein] methyl ester  (cytosol)
   Genes: ECDH10B_1165

203. 3-Oxo-glutaryl-[ACP] methyl ester dehydratase (OGMEACPD), EC 4.2.1.59
   3-Hydroxyglutaryl-[acyl-carrier protein] methyl ester => H2O + Enoylglutaryl-[acyl-carrier protein] methyl ester  (cytosol)
   Genes: ECDH10B_0160

204. Enoylglutaryl-[ACP] methyl ester reductase (EGMEACPR), EC 1.3.1.10
   NADPH + Enoylglutaryl-[acyl-carrier protein] methyl ester + H+ => Glutaryl-[acyl-carrier protein] methyl ester + NADP+  (cytosol)
   Genes: ECDH10B_1405

205. 3-Oxo-pimeloyl-[ACP] methyl ester synthase (OPMEACPS)
   Glutaryl-[acyl-carrier protein] methyl ester + Malonyl-[acyl-carrier protein] + H+ => CO2 + acyl carrier protein + 3-Oxo-pimeloyl-[acyl-carrier protein] methyl ester  (cytosol)
   Genes: ECDH10B_2485

206. 3-Oxo-pimeloyl-[ACP] methyl ester reductase (OPMEACPR)
   3-Oxo-pimeloyl-[acyl-carrier protein] methyl ester + NADPH + H+ => 3-Hydroxypimeloyl-[acyl-carrier protein] methyl ester + NADP+  (cytosol)
   Genes: ECDH10B_1165

207. 3-Oxo-pimeloyl-[ACP] methyl ester dehydratase (OPMEACPD), EC 4.2.1.59
   3-Hydroxypimeloyl-[acyl-carrier protein] methyl ester => H2O + Enoylpimeloyl-[acyl-carrier protein] methyl ester  (cytosol)
   Genes: ECDH10B_0160

208. Enoylpimeloyl-[ACP] methyl ester reductase (EPMEACPR), EC 1.3.1.10
   Enoylpimeloyl-[acyl-carrier protein] methyl ester + NADPH + H+ => NADP+ + Pimeloyl-[acyl-carrier protein] methyl ester  (cytosol)
   Genes: ECDH10B_1405

209. Pimeloyl-[ACP] methyl ester esterase (PMEACPE), EC 3.1.1.85
   H2O + Pimeloyl-[acyl-carrier protein] methyl ester => Pimeloyl-[acyl-carrier protein] + Methanol  (cytosol)
   Genes: ECDH10B_3587

210. 3-methyl-2-oxobutanoate hydroxymethyltransferase (MOHMT), EC 2.1.2.11
   5,10-Methylenetetrahydrofolate + 3-Methyl-2-oxobutanoate + H2O => 2-Dehydropantoate + 5,6,7,8-Tetrahydrofolate  (cytosol)
   Genes: ECDH10B_0114

211. 2-dehydropantoate 2-reductase (DPR), EC 1.1.1.169
   2-Dehydropantoate + NADPH + H+ => NADP+ + (R)-Pantoate  (cytosol)
   Genes: ECDH10B_0381 or ECDH10B_3963

212. NAD diphosphatase (NADDP), EC 3.6.1.22, 3.6.1.9
   NAD+ + H2O => NMN + 2 H+ + AMP  (cytosol)
   Genes: ECDH10B_4185 or ECDH10B_2576

213. Nicotinamide-nucleotide adenylyltransferase (NMNAT), EC 2.7.7.1, 2.7.7.18
   NMN + H+ + ATP => Diphosphate + NAD+  (cytosol)
   Genes: ECDH10B_4548 or ECDH10B_0600 ECDH10B_0708

214. Nicotinamide-nucleotide amidase (NMNDA), EC 3.5.1.42
   NMN + H2O => Ammonium + Nicotinate D-ribonucleotide  (cytosol)

215. NMN nucleosidase (NMNN), EC 3.2.2.14
   NMN + H2O => Nicotinamide + alpha-D-Ribose 5-phosphate + H+  (cytosol)

216. Nicotinamidase (NNAM), EC 3.5.1.19
   Nicotinamide + H2O => Ammonium + Nicotinate  (cytosol)
   Genes: ECDH10B_1906

217. NAD kinase (NADK), EC 2.7.1.23
   NAD+ + ATP => ADP + NADP+ + H+  (cytosol)
   Genes: ECDH10B_2781

218. NAD nucleosidase (NADN), EC 3.2.2.5, 3.2.2.6, 3.5.1.-
   NAD+ + H2O => Nicotinamide + ADPribose + H+  (cytosol)

219. NADP phosphatase (NADPPPS), EC 3.1.3.-, 3.1.3.1, 3.1.3.2
   NADP+ + H2O => Phosphate + NAD+  (cytosol)

220. NAD synthase (nh3) (NADS1), EC 6.3.1.5, 6.3.5.1
   Deamino-NAD+ + Ammonium + ATP => Diphosphate + NAD+ + AMP + H+  (cytosol)
   Genes: ECDH10B_1878

221. Octanoate non-lipoylated apo domain ligase (OCTNLL)
   H+ + octanoate (n-C8:0) + ATP => Diphosphate + octanoate (protein bound) + AMP  (cytosol)
   Genes: ECDH10B_4544

222. Thiamine kinase (TMK), EC 2.7.1.89
   Thiamin + ATP => ADP + Thiamin monophosphate + H+  (cytosol)
   Genes: ECDH10B_1178

223. Tyrosine lyase (TYRL), EC 4.1.99.19
   L-Tyrosine + NADPH + S-Adenosyl-L-methionine => NADP+ + p-Cresol + 5'-Deoxyadenosine + dehydroglycine + L-Methionine + H+  (cytosol)
   Genes: ECDH10B_4179

224. Biotin sulfoxide reductase (BSORx)
   d-biotin d-sulfoxide + H+ + NADH => Biotin + H2O + NAD+  (cytosol)
   Genes: ECDH10B_3730

225. Nmn hydrolysis (NMNR), EC 3.1.3.-, 3.1.3.5
   NMN + H2O => Phosphate + N-Ribosylnicotinamide  (extracellular)
   Genes: ECDH10B_2933

226. Ribosylnicotinamide kinase (RNMK), EC 2.7.1.22
   N-Ribosylnicotinamide + ATP => ADP + NMN + H+  (cytosol)
   Genes: ECDH10B_4548

227. Biotin sulfoxide reductase (BSORy), EC 1.-.-.-
   d-biotin d-sulfoxide + NADPH + H+ => Biotin + NADP+ + H2O  (cytosol)
   Genes: ECDH10B_3730